One subsystem of Model Exported from COBRA Toolbox (hongzhonglu/yeast_GEM_multi_omics_analysis), a genome-scale metabolic model of Saccharomyces cerevisiae S288C: 9 reactions and 10 genes.

1. 2-dehydropantoate 2-reductase
   2-dehydropantoate + H+ + NADPH => (R)-pantoate + NADP(+)  (cytoplasm)
   Genes: PAN5

2. pantothenate synthase
   (R)-pantoate + ATP + beta-alanine => (R)-pantothenate + AMP + diphosphate + H+  (cytoplasm)
   Genes: PAN6

3. pantothenate kinase
   (R)-pantothenate + ATP => (R)-4'-phosphopantothenic acid + ADP + H+  (cytoplasm)
   Genes: CAB1

4. phosphopantothenate-cysteine ligase
   (R)-4'-phosphopantothenic acid + CTP + L-cysteine => CMP + diphosphate + H+ + N-[(R)-4-phosphonopantothenoyl]-L-cysteine  (cytoplasm)
   Genes: CAB2

5. phosphopantothenoylcysteine decarboxylase
   H+ + N-[(R)-4-phosphonopantothenoyl]-L-cysteine => carbon dioxide + pantetheine 4'-phosphate  (cytoplasm)
   Genes: CAB3 and SIS2 and VHS3

6. pantetheine-phosphate adenylyltransferase
   ATP + H+ + pantetheine 4'-phosphate => 3'-dephospho-CoA + diphosphate  (cytoplasm)
   Genes: CAB4

7. dephospho-CoA kinase
   3'-dephospho-CoA + ATP => ADP + coenzyme A + H+  (cytoplasm)
   Genes: CAB5

8. 3-methyl-2-oxobutanoate hydroxymethyltransferase
   3-methyl-2-oxobutanoate + 5,10-methylenetetrahydrofolate + H2O => 2-dehydropantoate + THF  (cytoplasm)
   Genes: ECM31

9. panthetheine-phosphate adenylyltransferase
   ATP + H+ + pantetheine 4'-phosphate => 3'-dephospho-CoA + diphosphate  (cytoplasm)

Subsystem: Pantothenate and coa biosynthesis